Uptake reactions (Amino acids) in an organism or community that the file does not name
Subsystem of A. oryzae genome-scale model (opencobra/cobratoolbox), a genome-scale metabolic model of an organism or community that the file does not name. It holds 20 reactions.

Boundary reactions, boundary, closed by default: L-alanine_C3H7NO2; L-arginine_C6H14N4O2; L-asparagine_C4H8N2O3; L-aspartate_C4H7NO4; L-cysteine_C3H7NO2S; L-glutamate_C5H9NO4; L-glutamine_C5H10N2O3; glycine_C2H5NO2; L-histidine_C6H9N3O2; L-isoleucine_C6H13NO2; L-leucine_C6H13NO2; L-lysine_C6H14N2O2; L-methionine_C5H11NO2S; L-phenylalanine_C9H11NO2; L-proline_C5H9NO2; L-serine_C3H7NO3; L-threonine_C4H9NO3; L-tryptophan_C11H12N2O2; L-tyrosine_C9H11NO3; L-valine_C5H11NO2.